One subsystem of AGORA2 Acinetobacter guillouiae NIPH 991, a genome-scale metabolic model of Acinetobacter guillouiae NIPH 991, version 2.01: 31 reactions and 43 genes.

- (R)-2,3-Dihydroxy-3-methylpentanoate + NADP+ ⇌ (R)-3-Hydroxy-3-methyl-2-oxopentanoate + H+ + NADPH in the cytosol. (R)-2,3-Dihydroxy-3-methylpentanoate:NADP+ oxidoreductase (EC 1.1.1.86), encoded by F964_RS01720.
- (S)-2-Aceto-2-hydroxybutanoate ⇌ (R)-3-Hydroxy-3-methyl-2-oxopentanoate in the cytosol. (S)-2-Aceto-2-hydroxybutanoate isomerase (EC 1.1.1.86, 5.4.99.3), encoded by F964_RS01720.
- (S)-3-Hydroxyisobutyryl-CoA + H2O → 3-hydroxy-2-methylpropanoate + CoA + H+ in the cytosol. 3-hydroxyisobutyryl-CoA hydrolase (EC 3.1.2.4), encoded by F964_RS15450 or F964_RS14390.
- 3-hydroxy-2-methylpropanoate + NAD+ → 2-methyl-3-oxopropanoate + H+ + NADH in the cytosol. 3 hydroxyisobutyrate dehydrogenase (EC 1.1.1.31), encoded by (F964_RS17350 or F964_RS15470) or (F964_RS17830 or F964_RS12380 or F964_RS03810 or F964_RS05860 or F964_RS12455).
- 2-methyl-3-oxopropanoate + CoA + NAD+ → CO2 + NADH + Propanoyl-CoA in the cytosol. methylmalonate-semialdehyde dehydrogenase (EC 1.2.1.27), encoded by F964_RS15475 or F964_RS19260 or F964_RS08415 or F964_RS10275.
- 2 isobutyryl-CoA(4-) + O2 → 2 2-Methylprop-2-enoyl-CoA + 2 H2O in the cytosol. acyl-CoA dehydrogenase (Isobutiryl-CoA) (EC 1.3.8.1), encoded by F964_RS04130 or F964_RS12395 or F964_RS17825 or F964_RS12345 or F964_RS15785 or F964_RS15460 or F964_RS04125.
- FAD + isobutyryl-CoA(4-) ⇌ 2-Methylprop-2-enoyl-CoA + FADH2 in the cytosol. 2-Methylpropanoyl-coa[c]:(acceptor) 2,3-oxidoreductase (EC 1.3.8.1, 1.3.8.7, 1.3.99.12), encoded by F964_RS15790.
- (R)-2,3-Dihydroxy-3-methylbutanoate → 3-methyl-2-oxobutanoate + H2O in the cytosol. dihydroxy-acid dehydratase (2,3-dihydroxy-3-methylbutanoate) (EC 4.2.1.9), encoded by F964_RS04545.
- 3-Carboxy-3-hydroxy-4-methylpentanoate + CoA + H+ ⇌ 3-methyl-2-oxobutanoate + Acetyl-CoA + H2O in the cytosol. 3-methyl-2-oxobutanoate synthase (EC 2.3.3.13, 4.1.3.12), encoded by F964_RS07290.
- 2-Oxoglutarate + L-valine ⇌ 3-methyl-2-oxobutanoate + L-glutamate in the cytosol. Valine Transaminase (EC 2.6.1.42, 2.6.1.6), encoded by F964_RS07785.
- 2-Oxoglutarate + L-isoleucine ⇌ 3-methyl-2-oxopentanoate + L-glutamate in the cytosol. Isoleucine Transaminase (EC 2.6.1.42), encoded by F964_RS07785.
- 3-methyl-2-oxopentanoate + CoA + NAD+ → 2-methylbutanoyl-CoA(4-) + CO2 + NADH in the cytosol. 2-oxoisovalerate dehydrogenase (acylating; 3-methyl-2-oxopentanoate) (EC 1.2.1.25), no gene assigned.
- 2-methylbutanoyl-CoA(4-) + FAD ⇌ 2-methylcrotonoyl-CoA(4-) + FADH2 in the cytosol. (S)-2-methylbutanoyl-coa[c]:acceptor 2,3-oxidoreductase (EC 1.3.8.1, 1.3.8.7, 1.3.99.12), encoded by F964_RS15790.
- 2 2-methylbutanoyl-CoA(4-) + O2 → 2 2-methylcrotonoyl-CoA(4-) + 2 H2O in the cytosol. (S)-2-methylbutanoyl-CoA:oxygen 2,3-oxidoreductase (EC 1.3.8.1), encoded by (F964_RS18300 or F964_RS19835 or F964_RS01355 or F964_RS15065) or (F964_RS12395 or F964_RS04130 or F964_RS17825 or F964_RS15785 or F964_RS12345 or F964_RS04125 or F964_RS15460).
- 2-Oxoglutarate + L-leucine ⇌ 4-methyl-2-oxopentanoate + L-glutamate in the cytosol. Leucine Transaminase (EC 2.6.1.42, 2.6.1.6, 2.6.1.67), encoded by F964_RS07785.
- 4-methyl-2-oxopentanoate + CoA + NAD+ ⇌ CO2 + Isovaleryl-CoA + NADH in the cytosol. 2-oxoisovalerate dehydrogenase (acylating; 4-methyl-2-oxopentaoate) (EC 1.2.1.25), no gene assigned.
- (R)-2,3-Dihydroxy-3-methylpentanoate → 3-methyl-2-oxopentanoate + H2O in the cytosol. Dihydroxy-acid dehydratase (2,3-dihydroxy-3-methylpentanoate) (EC 4.2.1.9), encoded by F964_RS04545.
- 3-Carboxy-2-hydroxy-4-methylpentanoate + NAD+ ⇌ 3-Carboxy-4-methyl-2-oxopentanoate + H+ + NADH in the cytosol. 3-isopropylmalate dehydrogenase (EC 1.1.1.85), encoded by F964_RS06780.
- 3-Carboxy-4-methyl-2-oxopentanoate + H+ → 4-methyl-2-oxopentanoate + CO2 in the cytosol. 2-Oxo-4-methyl-3-carboxypentanoate decarboxylation (EC 1.1.1.85), no gene assigned.
- 3-Carboxy-2-hydroxy-4-methylpentanoate ⇌ 2-Isopropylmaleate + H2O in the cytosol. 3-isopropylmalate dehydratase (EC 4.2.1.33), encoded by F964_RS06770 or F964_RS06765 or (F964_RS06770 and F964_RS06765).
- 2-Isopropylmaleate + H2O ⇌ 3-Carboxy-3-hydroxy-4-methylpentanoate in the cytosol. 2-isopropylmalate hydratase (EC 4.2.1.33), encoded by F964_RS06770 or F964_RS06765 or (F964_RS06765 and F964_RS06770).
- (R)-2,3-Dihydroxy-3-methylbutanoate + NADP+ ⇌ (S)-2-Acetolactate + H+ + NADPH in the cytosol. ketol-acid reductoisomerase (2,3-dihydroxy-3-methylbutanoate) (EC 1.1.1.86), encoded by F964_RS01720.
- (S)-2-Acetolactate + Thiamine diphosphate ⇌ Hydroxy ethyl Thiamin diphosphate + Pyruvate in the cytosol. 2-Acetolactate pyruvate-lyase (carboxylating) (EC 2.2.1.6), encoded by F964_RS01715 and F964_RS01710.
- 2-Oxobutanoate + Hydroxy ethyl Thiamin diphosphate ⇌ (S)-2-Aceto-2-hydroxybutanoate + Thiamine diphosphate in the cytosol. (S)-2-Aceto-2-hydroxybutanoate pyruvate-lyase (carboxylating) (EC 2.2.1.6), encoded by F964_RS01710 and F964_RS01715.
- H+ + Pyruvate + Thiamine diphosphate → CO2 + Hydroxy ethyl Thiamin diphosphate in the cytosol. pyruvatethiamin diphosphate acetaldehydetransferase (EC 2.2.1.6), encoded by (F964_RS01710 and F964_RS01715) or F964_RS05205.
- S-Acetyldihydrolipoamide + Thiamine diphosphate → Hydroxy ethyl Thiamin diphosphate + lipoamide in the cytosol. Lipoamide synthase (EC 1.2.4.1), encoded by F964_RS05205.
- (S)-2-Acetolactate ⇌ 2-Oxo-3-hydroxyisovalerate in the cytosol. (S)-2-Acetolactate isomerase (EC 5.4.99.3, 1.1.1.86), encoded by F964_RS01720.
- (R)-2,3-Dihydroxy-3-methylbutanoate + NADP+ ⇌ 2-Oxo-3-hydroxyisovalerate + H+ + NADPH in the cytosol. ketol-acid reductoisomerase (2,3-dihydroxy-3-methylbutanoate) (EC 1.1.1.86), encoded by F964_RS01720.
- 2-methylacetoacetyl-CoA(4-) + CoA → Acetyl-CoA + Propanoyl-CoA in the cytosol. 2-Methylacetyl-CoA thiolase (EC 2.3.1.16), encoded by F964_RS02265 or F964_RS05855 or F964_RS17470 or F964_RS12485 or F964_RS03815 or F964_RS08100.
- CoA + 3-oxopropanoate + NAD+ → Acetyl-CoA + CO2 + NADH in the cytosol. methylmalonate-semialdehyde dehydrogenase (malonic semialdehyde) (EC 1.2.1.27), encoded by F964_RS08415 or F964_RS10275 or F964_RS19260 or F964_RS15475.
- Acetoacetate + Succinyl-CoA → Acetoacetyl-CoA + Succinate in the cytosol. 3-oxoacid CoA-transferase (Succinyl-CoA: acetoacetate) (EC 2.8.3.5), encoded by F964_RS12480 or F964_RS12475.

Subsystem: Valine, leucine, and isoleucine metabolism